One subsystem of Path2Models BMID000000142297, a genome-scale metabolic model of Arthrobacter sp. Rue61a: 17 reactions and 23 genes.
The model assigns no subsystems; reactions are grouped by the KEGG pathway of their KEGG reaction, so a group may be only a fragment of its pathway. Arrows are two-way because the pipeline did not curate directions.

1. D-fructose-1,6-bisphosphate D-glyceraldehyde-3-phosphate-lyase (glycerone-phosphate-forming), EC 4.1.2.13
   D-fructofuranose 1,6-bisphosphate(4-) <=> D-glyceraldehyde 3-phosphate + glycerone phosphate  (intracellular)
   Genes: ARUE_232p01280 or ARUE_c05240 or ARUE_c13840
   KEGG R01068, R01070

2. D-glyceraldehyde-3-phosphate aldose-ketose-isomerase, EC 5.3.1.1
   glycerone phosphate <=> D-glyceraldehyde 3-phosphate  (intracellular)
   Genes: ARUE_c10600 or ARUE_c18620 or ARUE_c22470
   KEGG R01015

3. D-Fructose 1-phosphate D-glyceraldehyde-3-phosphate-lyase, EC 4.1.2.13
   D-glyceraldehyde + glycerone phosphate <=> D-fructofuranose 1-phosphate(2-)  (intracellular)
   Genes: ARUE_232p01280 or ARUE_c05240 or ARUE_c13840
   KEGG R02568

4. Protein-N(pai)-phosphohistidine:sugar N(pai)-phosphotransferase, EC 2.7.1.69
   2 H(+) + Protein histidine + D-fructofuranose 1-phosphate(2-) <=> beta-D-fructofuranose + Protein N(pi)-phospho-L-histidine  (intracellular)
   Genes: ARUE_c02920 or ARUE_c30130
   KEGG R03232

5. Protein-N(pai)-phosphohistidine:sugar N(pai)-phosphotransferase, EC 2.7.1.69
   2 H(+) + Protein histidine + D-sorbitol-6-phosphate <=> D-mannitol + Protein N(pi)-phospho-L-histidine  (intracellular)
   Genes: ARUE_c40020
   KEGG R02704

6. alpha-D-Glucose aldose-ketose-isomerase, EC 5.3.1.5
   alpha-D-glucose <=> beta-D-fructofuranose  (intracellular)
   Genes: ARUE_c38390
   KEGG R00878

7. ATP:D-fructose 6-phosphotransferase, EC 2.7.1.1, 2.7.1.4
   H(+) + ADP + beta-D-fructofuranose 6-phosphate(2-) <=> beta-D-fructofuranose + ATP  (intracellular)
   Genes: ARUE_c00580 or ARUE_c03870 or ARUE_c06580 or ARUE_c20920
   KEGG R00760, R00867

8. ATP:D-fructose 1-phosphotransferase, EC 2.7.1.3
   H(+) + ADP + D-fructofuranose 1-phosphate(2-) <=> beta-D-fructofuranose + ATP  (intracellular)
   Genes: ARUE_c02920 or ARUE_c30130
   KEGG R00866

9. ATP:D-fructose-1-phosphate 6-phosphotransferase, EC 2.7.1.56
   H(+) + D-fructofuranose 1,6-bisphosphate(4-) + ADP <=> ATP + D-fructofuranose 1-phosphate(2-)  (intracellular)
   Genes: ARUE_c02930 or ARUE_c08150
   KEGG R02071

10. ATP:D-fructose-6-phosphate 1-phosphotransferase, EC 2.7.1.11
   H(+) + D-fructofuranose 1,6-bisphosphate(4-) + ADP <=> ATP + beta-D-fructofuranose 6-phosphate(2-)  (intracellular)
   Genes: ARUE_c31240 or ARUE_c12390
   KEGG R00756, R04779

11. D-Fructose-1,6-bisphosphate 1-phosphohydrolase, EC 3.1.3.11
   H2O + D-fructofuranose 1,6-bisphosphate(4-) <=> beta-D-fructofuranose 6-phosphate(2-) + phosphate  (intracellular)
   Genes: ARUE_c12390 or ARUE_c31240
   KEGG R00762, R04780

12. D-Mannitol-1-phosphate:NAD+ 5-oxidoreductase, EC 1.1.1.140, 1.1.1.17
   H(+) + NADH(2-) + beta-D-fructofuranose 6-phosphate(2-) <=> NAD(+) + D-sorbitol-6-phosphate  (intracellular)
   Genes: ARUE_c40010
   KEGG R00758, R02703

13. D-mannose-6-phosphate aldose-ketose-isomerase, EC 5.3.1.8
   beta-D-fructofuranose 6-phosphate(2-) <=> D-mannopyranose 6-phosphate(2-)  (intracellular)
   Genes: ARUE_c12410
   KEGG R00772, R01819

14. diphosphate:D-fructose-6-phosphate 1-phosphotransferase, EC 2.7.1.90
   H(+) + D-fructofuranose 1,6-bisphosphate(4-) + phosphate <=> diphosphate(3-) + beta-D-fructofuranose 6-phosphate(2-)  (intracellular)
   Genes: ARUE_c12390 or ARUE_c31240
   KEGG R00764, R02073

15. GDP-L-fucose:NADP+ 4-oxidoreductase (3,5-epimerizing), EC 1.1.1.271
   H(+) + GDP-4-dehydro-6-deoxy-alpha-D-mannose(2-) + NADPH <=> GDP-beta-L-fucose(2-) + NADP(+)  (intracellular)
   Genes: ARUE_c33130
   KEGG R05692

16. GDP-mannose 4,6-hydro-lyase (GDP-4-dehydro-6-deoxy-D-mannose-forming), EC 4.2.1.47
   H2O + GDP-4-dehydro-6-deoxy-alpha-D-mannose(2-) <=> GDP-alpha-D-mannose  (intracellular)
   Genes: ARUE_c33120
   KEGG R00888

17. ATP:L-rhamnulose 1-phosphotransferase, EC 2.7.1.5
   H(+) + L-rhamnulose 1-phosphate(2-) + ADP <=> L-rhamnulose + ATP  (intracellular)
   Genes: ARUE_c38500
   KEGG R03014

Genes: ARUE_232p01280, ARUE_c05240, ARUE_c13840, ARUE_c10600, ARUE_c18620, ARUE_c22470, ARUE_c31240, ARUE_c12390, ARUE_c02920, ARUE_c30130, ARUE_c38390, ARUE_c40020, ARUE_c00580, ARUE_c03870, ARUE_c06580, ARUE_c20920, ARUE_c40010, ARUE_c12410, ARUE_c33130, ARUE_c33120, ARUE_c02930, ARUE_c08150, ARUE_c38500

Subsystem: Fructose and mannose metabolism